phosphatidylglycerol synthesis, chloroplast in Arabidopsis thaliana
Subsystem of Model Exported from COBRA Toolbox (emilpaulitz/PCM), a genome-scale metabolic model of Arabidopsis thaliana. It holds 3 reactions and 2 genes.

1. palmitoyl-glycerolipid 3-E-desaturase, EC 1.14.19.43
   O2, oxygen [chloroplast] + 2 H+, proton [chloroplast] + 2 Reduced ferredoxin [chloroplast] + [GP0401] PG(18:1(9Z)/16:0), prokaryotic [chloroplastMembrane] -> 2 H2O, water [chloroplast] + 2 Oxidized ferredoxin [chloroplast] + [GP0401] PG(18:1(9Z)/16:1(3E)), prokaryotic [chloroplastMembrane]
   Genes: LOC119990057

2. phosphatidylglycerol-phosphate phosphatase, EC 3.1.3.27
   H2O, water [chloroplast] + [GP0501] PGP(18:1(9Z)/16:0), prokaryotic [chloroplastMembrane] -> Orthophosphate [chloroplast] + [GP0401] PG(18:1(9Z)/16:0), prokaryotic [chloroplastMembrane]

3. omega-6 fatty acid desaturase, chloroplastic, EC 1.14.19.23
   O2, oxygen [chloroplast] + 2 H+, proton [chloroplast] + 2 Reduced ferredoxin [chloroplast] + [GP0401] PG(18:1(9Z)/16:1(3E)), prokaryotic [chloroplastMembrane] -> 2 H2O, water [chloroplast] + 2 Oxidized ferredoxin [chloroplast] + [GP0401] PG(18:2(9Z,12Z)/16:1(3E)), prokaryotic [chloroplastMembrane]
   Genes: LOC119997709

Genes: LOC119990057, LOC119997709